# Integrated stress response (ISR) signaling pathway - Alcanivorax sp. NBRC 101098
KEGG pathway aln04156
Organism: Alcanivorax sp. NBRC 101098 (Prokaryotes > Bacteria > other Gammaproteobacteria > Alcanivorax)
Projected from a reference pathway through KEGG orthologs, so not all of it need apply to this organism.
Class: Cellular Processes > Cell growth and death

Genes:
- AS19_15400: heat shock protein 90 [K04079]
- AS19_t0020: tRNA-Met [K14230]
- AS19_t0380: tRNA-Met [K14230]
- AS19_t0390: tRNA-Met [K14230]
- AS19_03250: molecular chaperone DnaK [K04043]
- AS19_06520: 60 kDa chaperonin [K04077; EC 5.6.1.7]
